L-methionine biosynthesis I in Treponema bryantii NK4A124
Subsystem of Treponema_bryantii_NK4A124_[TrebryNK4A124_FD] (thh32/MiMiC2), a genome-scale metabolic model of Treponema bryantii NK4A124. It holds 22 reactions and 7 genes.

- Succinyl-CoA + L-Homoserine -> CoA + O-Succinyl-L-homoserine in the cytosol. Succinyl-CoA:L-homoserine O-succinyltransferase (EC 2.3.1.46), encoded by scaffold00005_98187_97276.
- H2O + O-Succinyl-L-homoserine -> H+ + NH3 + 2-Oxobutyrate + Succinate in the cytosol. O-Succinyl-L-homoserine succinate-lyase (deaminating; 2-oxobutanoate-forming) (EC 2.5.1.48), encoded by scaffold00004_261147_259885 or scaffold00008_64523_63450.
- H+ + Succinate + Cystathionine <-> L-Cysteine + O-Succinyl-L-homoserine in the cytosol. O-Succinyl-L-homoserine succinate-lyase (adding cysteine) (EC 2.5.1.48), encoded by scaffold00004_261147_259885 or scaffold00008_64523_63450.
- H2O + L-Cysteine -> H+ + Pyruvate + NH3 + H2S in the cytosol. L-Cysteine hydrogen-sulfide-lyase (deaminating; pyruvate-forming) (EC 4.4.1.1, 4.2.1.15), encoded by scaffold00004_261144_259882 or scaffold00008_64523_63450 or scaffold00008_61038_59866.
- H2O + L-Cystine <-> Pyruvate + NH3 + Thiocysteine in the cytosol. L-Cystine L-Cysteine-lyase (deaminating) (EC 4.4.1.1, 4.2.1.15), encoded by scaffold00004_261144_259882 or scaffold00008_64523_63450 or scaffold00008_61038_59866.
- H2S + O-Succinyl-L-homoserine <-> Homocysteine + Succinate in the cytosol. O4-succinyl-L-homoserine:hydrogen sulfide S-(3-amino-3-carboxypropyl)transferase (EC 2.5.1.48), encoded by scaffold00004_261147_259885 or scaffold00008_64523_63450.
- Selenocysteine + O-Succinylhomoserine <-> H+ + Succinate + Selenocystathionine in the cytosol. O4-succinyl-L-homoserine:L-selenocysteine Se-(3-amino-3-carboxypropyl)transferase (EC 2.5.1.48), encoded by scaffold00004_261147_259885 or scaffold00008_64523_63450.
- MTTL + O-Succinyl-L-homoserine <-> H+ + L-Methionine + Succinate in the cytosol. O-succinylhomoserine lyase (methanethiol) (EC 2.5.1.48), encoded by scaffold00004_261147_259885 or scaffold00008_64523_63450.
- L-Cysteine + O-Succinyl-L-homoserine <-> H+ + Succinate + (2R)-2-azaniumyl-4-{[(2R)-2-azaniumyl-2-carboxylatoethyl]sulfanyl}butanoate in the cytosol. O-Succinyl-L-homoserine succinate-lyase (adding cysteine) (EC 2.5.1.48), encoded by scaffold00004_261147_259885 or scaffold00008_64523_63450.
- H2O + (2R)-2-azaniumyl-4-{[(2R)-2-azaniumyl-2-carboxylatoethyl]sulfanyl}butanoate -> Pyruvate + NH3 + Homocysteine in the cytosol. L-cystathionine L-homocysteine-lyase (deaminating; pyruvate-forming) (EC 4.4.1.13, 4.4.1.6, 4.4.1.8), encoded by scaffold00008_61038_59866.
- Homocysteine + 5-Methyltetrahydrofolate -> L-Methionine + Tetrahydrofolate in the cytosol. 5-Methyltetrahydrofolate:L-homocysteine S-methyltransferase (EC 2.1.1.13), encoded by scaffold00004_400_2943.
- Homocysteine + 5-Methyltetrahydropteroyltri-L-glutamate -> L-Methionine + Tetrahydropteroyltri-L-glutamate in the cytosol. 5-Methyltetrahydropteroyltri-L-glutamate:L-homocysteine S-methyltransferase (EC 2.1.1.14), encoded by scaffold00012_89554_91122.
- 5-Methyltetrahydropteroyltri-L-glutamate + Selenohomocysteine <-> Tetrahydropteroyltri-L-glutamate + Selenomethionine in the cytosol. 5-methyltetrahydropteroyltri-L-glutamate:L-selenohomocysteine Se-methyltransferase (EC 2.1.1.14), encoded by scaffold00004_400_2943 or scaffold00012_89554_91122.
- H2O + Selenocystathionine -> Pyruvate + NH3 + Selenohomocysteine in the cytosol. Selenocystathionine L-homocysteine-lyase (deaminating) (EC 4.4.1.13, 4.4.1.6, 4.4.1.8), encoded by scaffold00008_61038_59866.
- Selenocysteine + O-Acetylhomoserine <-> H+ + Acetate + Selenocystathionine in the cytosol. O-Acetylhomoserine succinate-lyase (adding cysteine) (EC 2.5.1.48), encoded by scaffold00004_261147_259885 or scaffold00008_64523_63450.
- O-Acetyl-L-serine + H2S2O3 <-> H+ + Acetate + S-sulfocysteine in the cytosol. O3-Acetyl-L-serine acetate-lyase (adding hydrogen sulfide) (EC 2.5.1.48), encoded by scaffold00004_261147_259885 or scaffold00008_64523_63450.
- O-Acetyl-L-homoserine + L-Cysteine <-> H+ + Acetate + Cystathionine in the cytosol. O-Acetyl-L-homoserine succinate-lyase (adding cysteine) (EC 2.5.1.48), encoded by scaffold00004_261147_259885 or scaffold00008_64523_63450.
- H2O + Cystathionine -> Pyruvate + NH3 + Homocysteine in the cytosol. Cystathionine L-homocysteine-lyase (deaminating) (EC 4.4.1.13, 4.4.1.6, 4.4.1.8), encoded by scaffold00008_61038_59866.
- Selenocysteine + O-Phosphorylhomoserine <-> H+ + Phosphate + Selenocystathionine in the cytosol. O-phosphorylhomoserine:selenocysteine Se-(3-amino-3-carboxypropyl)transferase (EC 2.5.1.48), encoded by scaffold00004_261147_259885 or scaffold00008_64523_63450.
- H+ + H2O + S-Alkyl-L-cysteine -> Pyruvate + NH3 + Alkyl thiol in the cytosol. S-Alkyl-L-cysteine alkylthiol-lyase (deaminating) (EC 4.4.1.13, 4.4.1.6, 4.4.1.8), encoded by scaffold00008_61038_59866.
- H+ + H2O + S-Aryl-L-cysteine -> Pyruvate + NH3 + RSH in the cytosol. RS-CH2-CH(NH3+)COO- thiol-lyase (deaminating) (EC 4.4.1.13, 4.4.1.6, 4.4.1.8), encoded by scaffold00008_61038_59866.
- Selenocysteine + O-Phospho-L-homoserine -> Phosphate + Selenocystathionine in the cytosol. O-phosphorylhomoserine:selenocysteine Se-(3-amino-3-carboxypropyl)transferase (EC 2.5.1.48), encoded by scaffold00004_261147_259885 or scaffold00008_64523_63450.

Genes: scaffold00004_261144_259882, scaffold00008_64523_63450, scaffold00008_61038_59866, scaffold00004_400_2943, scaffold00004_261147_259885, scaffold00005_98187_97276, scaffold00012_89554_91122